One subsystem of Path2Models BMID000000141156, a genome-scale metabolic model of Escherichia coli (strain SE11): 1 reaction and 2 genes.
The model assigns no subsystems; reactions are grouped by the KEGG pathway of their KEGG reaction, so a group may be only a fragment of its pathway. Arrows are two-way because the pipeline did not curate directions.

- 2 H(+) + NADH(2-) + flavin mononucleotide ⇌ FMNH2 + NAD(+) in the intracellular. FMNH2:NAD+ oxidoreductase (EC 1.5.1.-, 1.5.1.29, 1.5.1.39, 1.5.1.41, 1.5.1.42), encoded by ECSE_4130 or ECSE_0998. KEGG R05705.

Subsystem: Biosynthesis of type II polyketide products